AGORA2 Salmonella enterica subsp enterica serovar Typhimurium str ST1660 06: Folate metabolism
Organism: Salmonella enterica subsp enterica serovar Typhimurium str ST1660 06
29 reactions and 31 genes.

1. 4-amino-4-deoxychorismate synthase, EC 2.6.1.85
   chorismate + L-glutamine -> 4-amino-4-deoxychorismate + L-glutamate  (cytosol)
   Genes: 1141101.3.1680_22.peg or 1141101.3.3468_21.peg

2. 4-aminobenzoate synthase, EC 4.1.3.38
   4-amino-4-deoxychorismate -> 4-Aminobenzoate + H+ + Pyruvate  (cytosol)
   Genes: 1141101.3.1015.peg

3. dihydropteroate synthase, EC 2.5.1.15
   2-Amino-4-hydroxy-6-hydroxymethyl-7,8-dihydropteridine + 4-Aminobenzoate -> Dihydropteroate + H2O  (cytosol)
   Genes: (WP_000764711.1 or AX02_RS21650) or WP_000445178.1

4. dihydrofolate synthase, EC 6.3.2.12
   ATP + Dihydropteroate + L-glutamate -> ADP + 7,8-Dihydrofolate + H+ + phosphate  (cytosol)
   Genes: 1141101.3.2291_11_19.peg

5. dihydrofolate reductase, EC 1.5.1.3
   7,8-Dihydrofolate + NADP+ <-> Folate + NADPH  (cytosol)
   Genes: WP_000624379.1 or AX02_RS04225

6. Dihydrofolate Reductase, EC 1.5.1.3
   7,8-Dihydrofolate + H+ + NADPH <-> NADP+ + 5,6,7,8-Tetrahydrofolate  (cytosol)
   Genes: 1141101.3.4782_12.peg

7. 5-Formyltetrahydrofolate:L-glutamate N-formiminotransferase
   5-formyltetrahydrofolate(2-) + L-glutamate <-> H+ + N-Formyl-L-glutamate + 5,6,7,8-Tetrahydrofolate  (cytosol)
   Genes: WP_001285165.1 or AX02_RS22245

8. TetrahydrofolateL-glutamate gamma-ligase (ADP-forming), EC 6.3.2.17
   ATP + L-glutamate + 5,6,7,8-Tetrahydrofolate -> ADP + H+ + phosphate + Tetrahydrofolyl-[Glu](2)  (cytosol)
   Genes: 1141101.3.2291_11_19.peg

9. Glutamate formiminotransferase (EC 2.1.2.5) @ Glutamate formyltransferase
   5-Formiminotetrahydrofolate + L-glutamate <-> N-Formimidoyl-L-glutamate + H+ + 5,6,7,8-Tetrahydrofolate  (cytosol)
   Genes: AX02_RS22245 or WP_001285165.1

10. Glycine Cleavage System, EC 2.1.2.10
   Glycine + NAD+ + 5,6,7,8-Tetrahydrofolate -> CO2 + 5,10-Methylenetetrahydrofolate + NADH + Ammonium  (cytosol)
   Genes: WP_001266937.1 or WP_000972957.1 or (AX02_RS17335 or WP_001028593.1)

11. methylenetetrahydrofolate reductase NADPH2, EC 1.5.1.20
   5-Methyltetrahydrofolate + NADP+ <-> 2 H+ + 5,10-Methylenetetrahydrofolate + NADPH  (cytosol)
   Genes: AX02_RS01180 or WP_000007508.1

12. Methylenetetrahydrofolate Dehydrogenase (NADP), EC 1.5.1.5
   5,10-Methylenetetrahydrofolate + NADP+ <-> 5,10-Methenyltetrahydrofolate + NADPH  (cytosol)
   Genes: AX02_RS06655 and AX02_RS06655

13. aminomethyltransferase
   5-formyltetrahydrofolate(2-) + H+ <-> H2O + 5,10-Methenyltetrahydrofolate  (cytosol)
   Genes: WP_001028593.1 or AX02_RS17335

14. Methenyltetrahydrofolate Cyclohydrolase, EC 3.5.4.9
   H2O + 5,10-Methenyltetrahydrofolate <-> 10-Formyltetrahydrofolate + H+  (cytosol)
   Genes: AX02_RS06655 and AX02_RS06655

15. Folylpolyglutamate Synthetase (10Fthf), EC 6.3.2.17
   10-Formyltetrahydrofolate + ATP + 4 L-glutamate -> 10-formyltetrahydrofolate-[Glu](5) + ADP + 3 H2O + H+ + phosphate  (cytosol)
   Genes: AX02_RS16610 and AX02_RS16610

16. formyltetrahydrofolate deformylase, EC 3.5.1.10
   10-Formyltetrahydrofolate + H2O -> Formate + H+ + 5,6,7,8-Tetrahydrofolate  (cytosol)
   Genes: AX02_RS13005 or WP_001191156.1

17. rxn03005
   N2-Formyl-N1-(5-phospho-D-ribosyl)glycinamide + 2 H+ + 5,6,7,8-Tetrahydrofolate <-> N1-(5-Phospho-D-ribosyl)glycinamide + H2O + 5,10-Methenyltetrahydrofolate  (cytosol)
   Genes: AX02_RS17335 or WP_001028593.1

18. dihydropteroate synthase, EC 2.5.1.15
   2-Amino-4-hydroxy-6-hydroxymethyl-7,8-dihydropteridine diphosphate + 4-Aminobenzoate -> Dihydropteroate + Diphosphate  (cytosol)
   Genes: 1141101.3.3291.peg

19. alkaline phosphatase (Dihydroneopterin), EC 3.1.3.1
   7,8-dihydroneopterin 3-triphosphate(4-) + 3 H2O -> Dihydroneopterin + 2 H+ + 3 phosphate  (cytosol)
   Genes: WP_001738657.1

20. dihydroneopterin aldolase, EC 4.1.2.25
   Dihydroneopterin -> 2-Amino-4-hydroxy-6-hydroxymethyl-7,8-dihydropteridine + glycolaldehyde  (cytosol)
   Genes: 1141101.3.3202_7.peg

21. 2-amino-4-hydroxy-6-hydroxymethyldihydropteridine diphosphokinase, EC 2.7.6.3
   2-Amino-4-hydroxy-6-hydroxymethyl-7,8-dihydropteridine + ATP -> 2-Amino-4-hydroxy-6-hydroxymethyl-7,8-dihydropteridine diphosphate + AMP + H+  (cytosol)
   Genes: 1141101.3.4886.peg

22. Meso-diaminopimelate D-dehydrogenase, EC 1.4.1.16
   meso-2,6-Diaminoheptanedioate + H2O + NADP+ <-> H+ + L-2-Amino-6-oxopimelate + NADPH + Ammonium  (cytosol)
   Genes: 1141101.3.2983.peg

23. Dihydroneopterin triphosphate pyrophosphatase, EC 3.6.1.-
   7,8-dihydroneopterin 3-triphosphate(4-) + H2O -> Dihydroneopterin monophosphate + H+ + Diphosphate  (cytosol)

24. Dihydroneopterin monophosphate dephosphorylase, EC 3.6.1.-
   Dihydroneopterin monophosphate + H2O -> Dihydroneopterin + phosphate  (cytosol)

25. 5-Formethyltetrahydrofolate Cyclo-Ligase, EC 6.3.3.2
   5-formyltetrahydrofolate(2-) + ATP -> ADP + 5,10-Methenyltetrahydrofolate + phosphate  (cytosol)
   Genes: (WP_001520956.1 or AX02_RS20390) or WP_001263761.1

26. GTP 7, 8-8, 9-Dihydrolase, EC 3.5.4.16
   GTP + H2O -> Formamidopyrimidine nucleoside triphosphate  (cytosol)
   Genes: AX02_RS15690

27. Formamidopyrimidine Nucleoside Triphosphate 7, 8-8, 9-Dihydrolase, EC 3.5.4.16
   Formamidopyrimidine nucleoside triphosphate + H2O -> 2,5-Diaminopyrimidine nucleoside triphosphate + Formate + H+  (cytosol)
   Genes: AX02_RS15690

28. GTP 7, 8-8, 9-Dihydrolase, EC 3.5.4.16
   2,5-Diaminopyrimidine nucleoside triphosphate -> 2,5-Diamino-6-(5-triphosphoryl-3,4-trihydroxy-2-oxopentyl)- amino-4-oxopyrimidine  (cytosol)
   Genes: AX02_RS15690

29. 2-Amino-4-Hydroxy-6- (Erythro-1, 2, 3-Trihydroxypropyl) Dihydropteridine Triphosphate 7, 8-8, 9-Dihydrolase, EC 3.5.4.16
   7,8-dihydroneopterin 3-triphosphate(4-) + H2O -> 2,5-Diamino-6-(5-triphosphoryl-3,4-trihydroxy-2-oxopentyl)- amino-4-oxopyrimidine  (cytosol)
   Genes: AX02_RS15690